Transport in an organism or community that the file does not name (part 1 of 6)
Subsystem of lista-GEM (LabFisUFV/lista-GEM), a genome-scale metabolic model of an organism or community that the file does not name. It holds 958 reactions and 207 genes.
The model file names no subsystems; reactions are grouped by the subsystem or pathway that their identifiers have in BiGG, VMH, KEGG or MetaCyc, so a group may be only a fragment of its pathway.

1. 1,6-beta-glucan synthase
   UDP-D-glucose [cytoplasm] => (1->6)-beta-D-glucan [cell envelope] + H+ [cytoplasm] + UDP [cytoplasm]
   Genes: ODQ76405.1
   Note: Included by getModelFromHomology

2. carbohydrate pseudoreaction
   0.72828 (1->3)-beta-D-glucan [cell envelope] + 0.24326 (1->6)-beta-D-glucan [cell envelope] + 0.29094 glycogen [cytoplasm] + 0.69074 mannan [cytoplasm] + 0.11717 trehalose [cytoplasm] => carbohydrate [cytoplasm]
   Note: Modeling reaction

3. NADH dehydrogenase, cytosolic/mitochondrial, EC 1.6.5.9
   H+ [cytoplasm] + NADH [cytoplasm] + ubiquinone-6 [mitochondrion] => NAD [cytoplasm] + ubiquinol-6 [mitochondrion]
   Genes: ODQ71704.1 or ODQ71944.1 or ODQ76470.1
   Note: Included by getModelFromHomology

4. taurcholate via ABC system
   ATP [cytoplasm] + H2O [cytoplasm] + taurocholic acid [cytoplasm] => ADP [cytoplasm] + H+ [cytoplasm] + phosphate [cytoplasm] + taurocholic acid [vacuole]
   Genes: ODQ71185.1 or ODQ71646.1 or ODQ73104.1 or ODQ74970.1
   Note: Included by getModelFromHomology

5. (R)-mevalonate transport
   (R)-mevalonate [extracellular] <=> (R)-mevalonate [cytoplasm]
   Note: Modeling reaction required for intercellular transport, gene unknown

6. (R,R)-butanediol transport
   (R,R)-2,3-butanediol [cytoplasm] <=> (R,R)-2,3-butanediol [extracellular]
   Note: Modeling reaction required for intercellular transport, gene unknown

7. 3-hexaprenyl-4,5-dihydroxybenzoate transport
   3-hexaprenyl-4,5-dihydroxybenzoic acid [cytoplasm] <=> 3-hexaprenyl-4,5-dihydroxybenzoic acid [mitochondrion]
   Note: Modeling reaction required for intercellular transport, gene unknown

8. 4-aminobutyrate transport
   gamma-aminobutyrate [extracellular] + H+ [extracellular] => gamma-aminobutyrate [cytoplasm] + H+ [cytoplasm]
   Genes: ODQ70744.1 or ODQ72208.1 or ODQ73267.1 or ODQ73268.1 or ODQ73269.1
   Note: Included by getModelFromHomology

9. 4-aminobutyrate transport
   gamma-aminobutyrate [cytoplasm] <=> gamma-aminobutyrate [mitochondrion]
   Note: Modeling reaction required for intercellular transport, gene unknown

10. 5-formyltetrahydrofolic acid transport
   5-formyltetrahydrofolic acid [extracellular] <=> 5-formyltetrahydrofolic acid [cytoplasm]
   Note: Modeling reaction required for intercellular transport, gene unknown

11. acetate transport
   acetate [cytoplasm] <=> acetate [extracellular]
   Genes: ODQ75840.1
   Note: Included by getModelFromHomology

12. acetic ester transport
   ethyl acetate [cytoplasm] => ethyl acetate [extracellular]
   Note: Modeling reaction required for intercellular transport, gene unknown

13. adenine transport
   adenine [extracellular] + H+ [extracellular] => adenine [cytoplasm] + H+ [cytoplasm]
   Genes: ODQ73660.1 or ODQ74968.1
   Note: Included by getModelFromHomology

14. adenine transport
   adenine [cytoplasm] <=> adenine [mitochondrion]
   Note: Modeling reaction required for intercellular transport, gene unknown

15. ADP/ATP transporter
   ADP [cytoplasm] + ATP [mitochondrion] <=> ADP [mitochondrion] + ATP [cytoplasm]
   Genes: ODQ73284.1
   Note: Included by getModelFromHomology

16. ADP/ATP transporter
   ADP [peroxisome] + ATP [cytoplasm] + H+ [peroxisome] => ADP [cytoplasm] + ATP [peroxisome] + H+ [cytoplasm]
   Genes: ODQ69792.1
   Note: Included by getModelFromHomology

17. allantoate uniport
   allantoate [extracellular] => allantoate [cytoplasm]
   Genes: ODQ74124.1
   Note: Included by getModelFromHomology

18. allantoin uniport
   allantoin [extracellular] => allantoin [cytoplasm]
   Genes: ODQ75282.1
   Note: Included by getModelFromHomology

19. ammonia transport
   ammonium [extracellular] <=> ammonium [cytoplasm]
   Genes: ODQ70041.1 or ODQ73844.1 or ODQ76315.1
   Note: Included by getModelFromHomology

20. AMP/ATP transporter
   AMP [peroxisome] + ATP [cytoplasm] + H+ [peroxisome] => AMP [cytoplasm] + ATP [peroxisome] + H+ [cytoplasm]
   Genes: ODQ69792.1
   Note: Included by getModelFromHomology

21. biotin uptake
   biotin [extracellular] + H+ [extracellular] => biotin [cytoplasm] + H+ [cytoplasm]
   Genes: ODQ71558.1
   Note: Included by getModelFromHomology

22. ceramide-2' (sphinganine:n-C24:0OH) transport
   ceramide-2' (C24) [endoplasmic reticulum] <=> ceramide-2' (C24) [Golgi]
   Note: Modeling reaction required for intercellular transport, gene unknown

23. ceramide-2' (sphinganine:n-C26:0OH) transport
   ceramide-2' (C26) [endoplasmic reticulum] <=> ceramide-2' (C26) [Golgi]
   Note: Modeling reaction required for intercellular transport, gene unknown

24. ceramide-3 (Phytosphingosine:n-C24:0OH) transport
   ceramide-3 (C24) [endoplasmic reticulum] <=> ceramide-3 (C24) [Golgi]
   Note: Modeling reaction required for intercellular transport, gene unknown

25. ceramide-3 (Phytosphingosine:n-C26:0OH) transport
   ceramide-3 (C26) [endoplasmic reticulum] <=> ceramide-3 (C26) [Golgi]
   Note: Modeling reaction required for intercellular transport, gene unknown

26. coenzyme A transport
   CoA [cytoplasm] => CoA [mitochondrion]
   Genes: ODQ72054.1
   Note: Included by getModelFromHomology

27. CTP transport
   CMP [mitochondrion] + CTP [cytoplasm] + H+ [cytoplasm] => CMP [cytoplasm] + CTP [mitochondrion] + H+ [mitochondrion]
   Genes: ODQ73022.1 or ODQ74523.1
   Note: Included by getModelFromHomology

28. CTP transport, mitochondrion-mitochondrial membrane
   CTP [mitochondrion] <=> CTP [mitochondrial membrane]
   Note: Modeling reaction required for intercellular transport, gene unknown

29. CTP/CMP antiport
   CMP [mitochondrion] + CTP [cytoplasm] + 2 H+ [cytoplasm] => CMP [cytoplasm] + CTP [mitochondrion] + 2 H+ [mitochondrion]
   Genes: ODQ73022.1 or ODQ74523.1
   Note: Included by getModelFromHomology

30. cytosine transport
   cytosine [extracellular] + H+ [extracellular] => cytosine [cytoplasm] + H+ [cytoplasm]
   Genes: ODQ73660.1 or ODQ74968.1
   Note: Included by getModelFromHomology

31. D-lactate transport
   (R)-lactate [extracellular] + H+ [extracellular] <=> (R)-lactate [cytoplasm] + H+ [cytoplasm]
   Genes: ODQ74192.1 or ODQ75268.1
   Note: Included by getModelFromHomology

32. D-lactate transport
   (R)-lactate [cytoplasm] + H+ [cytoplasm] => (R)-lactate [mitochondrion] + H+ [mitochondrion]
   Note: Modeling reaction required for intercellular transport, gene unknown

33. D-lactate/pyruvate antiport
   (R)-lactate [cytoplasm] + pyruvate [mitochondrion] <=> (R)-lactate [mitochondrion] + pyruvate [cytoplasm]
   Note: Modeling reaction required for intercellular transport, gene unknown

34. pyruvate transport
   H+ [extracellular] + pyruvate [extracellular] <=> H+ [cytoplasm] + pyruvate [cytoplasm]
   Genes: ODQ74192.1 or ODQ75268.1
   Note: Included by getModelFromHomology

35. episterol transport
   episterol [extracellular] <=> episterol [cytoplasm]
   Genes: ODQ68892.1 or ODQ69081.1 or ODQ69377.1 or ODQ69483.1 or ODQ70013.1 or ODQ71421.1 or ODQ72086.1 or ODQ72299.1 or ODQ72830.1 or ODQ73363.1 or ODQ74983.1 or ODQ76136.1
   Note: Included by getModelFromHomology

36. episterol transport, cytoplasm-ER membrane
   episterol [cytoplasm] <=> episterol [endoplasmic reticulum membrane]
   Note: Modeling reaction required for intercellular transport, gene unknown

37. episterol transport, ER membrane-lipid particle
   episterol [endoplasmic reticulum membrane] <=> episterol [lipid particle]
   Note: Modeling reaction required for intercellular transport, gene unknown

38. ergosterol transport
   ergosterol [extracellular] <=> ergosterol [cytoplasm]
   Genes: ODQ68892.1 or ODQ69081.1 or ODQ69377.1 or ODQ69483.1 or ODQ70013.1 or ODQ71421.1 or ODQ72086.1 or ODQ72299.1 or ODQ72830.1 or ODQ73363.1 or ODQ74983.1 or ODQ76136.1
   Note: Included by getModelFromHomology

39. ergosterol transport
   ergosterol [endoplasmic reticulum] <=> ergosterol [cytoplasm]
   Note: Modeling reaction required for intercellular transport, gene unknown

40. ergosterol transport
   ergosterol [cytoplasm] <=> ergosterol [lipid particle]
   Note: Modeling reaction required for intercellular transport, gene unknown

41. ergosterol transport
   ergosterol [cytoplasm] <=> ergosterol [cell envelope]
   Note: Modeling reaction required for intercellular transport, gene unknown

42. ergosterol transport, cytoplasm-ER membrane
   ergosterol [cytoplasm] <=> ergosterol [endoplasmic reticulum membrane]
   Note: Modeling reaction required for intercellular transport, gene unknown

43. ergosterol transport, ER-ER membrane
   ergosterol [endoplasmic reticulum] <=> ergosterol [endoplasmic reticulum membrane]
   Note: Modeling reaction required for intercellular transport, gene unknown

44. ethanolamine transport
   ethanolamine [extracellular] <=> ethanolamine [cytoplasm]
   Note: Modeling reaction required for intercellular transport, gene unknown

45. fadH2 transport
   FADH2 [mitochondrion] => FADH2 [cytoplasm]
   Genes: ODQ76464.1
   Note: Included by getModelFromHomology

46. fecosterol transport
   fecosterol [extracellular] <=> fecosterol [cytoplasm]
   Genes: ODQ68892.1 or ODQ69081.1 or ODQ69377.1 or ODQ69483.1 or ODQ70013.1 or ODQ71421.1 or ODQ72086.1 or ODQ72299.1 or ODQ72830.1 or ODQ73363.1 or ODQ74983.1 or ODQ76136.1
   Note: Included by getModelFromHomology

47. fecosterol transport, cytoplasm-ER membrane
   fecosterol [cytoplasm] <=> fecosterol [endoplasmic reticulum membrane]
   Note: Modeling reaction required for intercellular transport, gene unknown

48. fecosterol transport, ER membrane-lipid particle
   fecosterol [endoplasmic reticulum membrane] <=> fecosterol [lipid particle]
   Note: Modeling reaction required for intercellular transport, gene unknown

49. GDP-mannose antiport
   GDP-alpha-D-mannose [cytoplasm] + GMP [Golgi] => GDP-alpha-D-mannose [Golgi] + GMP [cytoplasm]
   Genes: ODQ72781.1
   Note: Included by getModelFromHomology

50. GDP-alpha-D-mannose transport
   GDP-alpha-D-mannose [cytoplasm] <=> GDP-alpha-D-mannose [Golgi]
   Note: Modeling reaction required for intercellular transport, gene unknown

51. glutathione transport
   glutathione [extracellular] => glutathione [cytoplasm]
   Genes: ODQ75346.1
   Note: Included by getModelFromHomology

52. reduced glutathione via ABC system
   ATP [cytoplasm] + glutathione [cytoplasm] + H2O [cytoplasm] => ADP [cytoplasm] + glutathione [vacuole] + H+ [cytoplasm] + phosphate [cytoplasm]
   Genes: ODQ71185.1 or ODQ72301.1 or ODQ73035.1 or ODQ74970.1 or ODQ76817.1
   Note: Included by getModelFromHomology

53. glutathione transport
   glutathione [cytoplasm] <=> glutathione [vacuole]
   Genes: ODQ71185.1 or ODQ72301.1 or ODQ73035.1 or ODQ74970.1 or ODQ76817.1
   Note: Included by getModelFromHomology

54. glycero-3-phospho-1-inositol transport
   1-(sn-glycero-3-phospho)-1D-myo-inositol [extracellular] <=> 1-(sn-glycero-3-phospho)-1D-myo-inositol [cytoplasm]
   Genes: ODQ68970.1 or ODQ69392.1 or ODQ70313.1
   Note: Included by getModelFromHomology

55. 1-(sn-glycero-3-phospho)-1D-myo-inositol transport, cell envelope-cytoplasm
   1-(sn-glycero-3-phospho)-1D-myo-inositol [cell envelope] <=> 1-(sn-glycero-3-phospho)-1D-myo-inositol [cytoplasm]
   Note: Modeling reaction required for intercellular transport, gene unknown

56. glycero-3-phosphocholine transport
   sn-glycero-3-phosphocholine [extracellular] <=> sn-glycero-3-phosphocholine [cytoplasm]
   Genes: ODQ68970.1 or ODQ69392.1 or ODQ70313.1
   Note: Included by getModelFromHomology

57. sn-glycero-3-phosphocholine transport, ER membrane-cytoplasm
   sn-glycero-3-phosphocholine [endoplasmic reticulum membrane] <=> sn-glycero-3-phosphocholine [cytoplasm]
   Note: Modeling reaction required for intercellular transport, gene unknown

58. sn-glycero-3-phosphocholine transport, cell envelope-cytoplasm
   sn-glycero-3-phosphocholine [cell envelope] <=> sn-glycero-3-phosphocholine [cytoplasm]
   Note: Modeling reaction required for intercellular transport, gene unknown

59. glycine transport
   H+ [extracellular] + L-glycine [extracellular] <=> H+ [cytoplasm] + L-glycine [cytoplasm]
   Genes: ODQ70744.1 or ODQ72208.1 or ODQ73267.1 or ODQ73268.1 or ODQ73269.1
   Note: Included by getModelFromHomology

60. glycine transport
   L-glycine [cytoplasm] <=> L-glycine [mitochondrion]
   Note: Modeling reaction required for intercellular transport, gene unknown

61. glycogen vacuolar 'transport' via autophagy
   glycogen [cytoplasm] => glycogen [vacuole]
   Note: Modeling reaction required for intercellular transport, gene unknown

62. GTP/GDP translocase
   GDP [mitochondrion] + GTP [cytoplasm] + H+ [cytoplasm] => GDP [cytoplasm] + GTP [mitochondrion] + H+ [mitochondrion]
   Genes: ODQ74567.1
   Note: Included by getModelFromHomology

63. guanine transport
   guanine [extracellular] + H+ [extracellular] <=> guanine [cytoplasm] + H+ [cytoplasm]
   Genes: ODQ73660.1 or ODQ74968.1
   Note: Included by getModelFromHomology

64. guanine transport
   guanine [cytoplasm] <=> guanine [mitochondrion]
   Note: Modeling reaction required for intercellular transport, gene unknown

65. inositol transport
   H+ [extracellular] + myo-inositol [extracellular] => H+ [cytoplasm] + myo-inositol [cytoplasm]
   Genes: ODQ68801.1 or ODQ71494.1 or ODQ73477.1
   Note: Included by getModelFromHomology

66. myo-inositol transport, cytoplasm-ER membrane
   myo-inositol [cytoplasm] <=> myo-inositol [endoplasmic reticulum membrane]
   Note: Modeling reaction required for intercellular transport, gene unknown

67. iron (II) transport
   iron(2+) [extracellular] => iron(2+) [cytoplasm]
   Genes: ODQ73212.1 or ODQ73998.1
   Note: Included by getModelFromHomology

68. iron (II) transport
   iron(2+) [cytoplasm] => iron(2+) [mitochondrion]
   Note: Modeling reaction required for intercellular transport, gene unknown

69. isoamyl acetate transport
   isoamyl acetate [cytoplasm] => isoamyl acetate [extracellular]
   Note: Modeling reaction required for intercellular transport, gene unknown

70. isobutyl acetate transport
   isobutyl acetate [cytoplasm] => isobutyl acetate [extracellular]
   Note: Modeling reaction required for intercellular transport, gene unknown

71. isopentenyl diphosphate transport
   isopentenyl diphosphate [cytoplasm] <=> isopentenyl diphosphate [mitochondrion]
   Note: Modeling reaction required for intercellular transport, gene unknown

72. L-alanine transport
   H+ [extracellular] + L-alanine [extracellular] <=> H+ [cytoplasm] + L-alanine [cytoplasm]
   Genes: ODQ70744.1 or ODQ72208.1 or ODQ73267.1 or ODQ73268.1 or ODQ73269.1
   Note: Included by getModelFromHomology

73. L-arganine transport
   H+ [extracellular] + L-arginine [extracellular] <=> H+ [cytoplasm] + L-arginine [cytoplasm]
   Genes: ODQ70744.1 or ODQ72208.1 or ODQ73267.1 or ODQ73268.1 or ODQ73269.1
   Note: Included by getModelFromHomology

74. arginine transport
   H+ [cytoplasm] + L-arginine [cytoplasm] => H+ [mitochondrion] + L-arginine [mitochondrion]
   Note: Modeling reaction required for intercellular transport, gene unknown

75. L-asparagine transport
   H+ [extracellular] + L-asparagine [extracellular] <=> H+ [cytoplasm] + L-asparagine [cytoplasm]
   Genes: ODQ70744.1 or ODQ72208.1 or ODQ73267.1 or ODQ73268.1 or ODQ73269.1
   Note: Included by getModelFromHomology

76. L-asparagine transport
   H+ [vacuole] + L-asparagine [cytoplasm] => H+ [cytoplasm] + L-asparagine [vacuole]
   Genes: ODQ75218.1
   Note: Included by getModelFromHomology

77. asparagine transport
   L-asparagine [cytoplasm] => L-asparagine [mitochondrion]
   Note: Modeling reaction required for intercellular transport, gene unknown

78. L-aspartate transport
   H+ [vacuole] + L-aspartate [vacuole] => H+ [cytoplasm] + L-aspartate [cytoplasm]
   Genes: ODQ73605.1
   Note: Included by getModelFromHomology

79. L-aspartate transport
   H+ [extracellular] + L-aspartate [extracellular] <=> H+ [cytoplasm] + L-aspartate [cytoplasm]
   Genes: ODQ70744.1 or ODQ72208.1 or ODQ73267.1 or ODQ73268.1 or ODQ73269.1
   Note: Included by getModelFromHomology

80. aspartate-glutamate transporter
   L-aspartate [cytoplasm] + L-glutamate [peroxisome] <=> L-aspartate [peroxisome] + L-glutamate [cytoplasm]
   Note: Modeling reaction required for intercellular transport, gene unknown

81. aspartate-glutamate transporter
   L-aspartate [mitochondrion] + L-glutamate [cytoplasm] => L-aspartate [cytoplasm] + L-glutamate [mitochondrion]
   Genes: ODQ73198.1
   Note: Included by getModelFromHomology

82. L-glutamate transport
   L-glutamate [cytoplasm] => L-glutamate [mitochondrion]
   Genes: ODQ73198.1
   Note: Included by getModelFromHomology

83. L-glutamate transport
   H+ [extracellular] + L-glutamate [extracellular] <=> H+ [cytoplasm] + L-glutamate [cytoplasm]
   Genes: ODQ70744.1 or ODQ72208.1 or ODQ73267.1 or ODQ73268.1 or ODQ73269.1
   Note: Included by getModelFromHomology

84. L-glutamate transport
   L-glutamate [cytoplasm] <=> L-glutamate [nucleus]
   Note: Modeling reaction required for intercellular transport, gene unknown

85. L-carnitine transport
   (R)-carnitine [extracellular] <=> (R)-carnitine [cytoplasm]
   Genes: ODQ72208.1
   Note: Included by getModelFromHomology

86. carnitine transport
   (R)-carnitine [cytoplasm] => (R)-carnitine [peroxisome]
   Note: Modeling reaction required for intercellular transport, gene unknown

87. carnitine-acetylcarnitine carrier
   (R)-carnitine [cytoplasm] + O-acetylcarnitine [peroxisome] => (R)-carnitine [peroxisome] + O-acetylcarnitine [cytoplasm]
   Note: Modeling reaction required for intercellular transport, gene unknown

88. carnithine-acetylcarnithine carrier
   (R)-carnitine [mitochondrion] + O-acetylcarnitine [cytoplasm] => (R)-carnitine [cytoplasm] + O-acetylcarnitine [mitochondrion]
   Genes: ODQ70550.1 or ODQ72723.1 or ODQ76785.1
   Note: Included by getModelFromHomology

89. O-acetylcarnintine transport into mitochondria
   O-acetylcarnitine [cytoplasm] => O-acetylcarnitine [mitochondrion]
   Note: Modeling reaction required for intercellular transport, gene unknown

90. L-cystine transport
   H+ [extracellular] + L-cysteine [extracellular] <=> H+ [cytoplasm] + L-cysteine [cytoplasm]
   Genes: ODQ70744.1 or ODQ72208.1 or ODQ73267.1 or ODQ73268.1 or ODQ73269.1
   Note: Included by getModelFromHomology

91. L-glutamate transport
   H+ [vacuole] + L-glutamate [vacuole] => H+ [cytoplasm] + L-glutamate [cytoplasm]
   Genes: ODQ73605.1
   Note: Included by getModelFromHomology

92. L-glutamine transport
   H+ [extracellular] + L-glutamine [extracellular] <=> H+ [cytoplasm] + L-glutamine [cytoplasm]
   Genes: ODQ70744.1 or ODQ72208.1 or ODQ73267.1 or ODQ73268.1 or ODQ73269.1
   Note: Included by getModelFromHomology

93. L-glutamine transport
   H+ [vacuole] + L-glutamine [cytoplasm] => H+ [cytoplasm] + L-glutamine [vacuole]
   Genes: ODQ75218.1
   Note: Included by getModelFromHomology

94. L-glutamine transport
   L-glutamine [cytoplasm] <=> L-glutamine [nucleus]
   Note: Modeling reaction required for intercellular transport, gene unknown

95. L-histidine transport
   H+ [extracellular] + L-histidine [extracellular] <=> H+ [cytoplasm] + L-histidine [cytoplasm]
   Genes: ODQ70744.1 or ODQ72208.1 or ODQ73267.1 or ODQ73268.1 or ODQ73269.1
   Note: Included by getModelFromHomology

96. L-histidine transport, mitochondrial
   L-histidine [cytoplasm] => L-histidine [mitochondrion]
   Note: Modeling reaction required for intercellular transport, gene unknown

97. L-isoleucine transport
   H+ [extracellular] + L-isoleucine [extracellular] <=> H+ [cytoplasm] + L-isoleucine [cytoplasm]
   Genes: ODQ70744.1 or ODQ72208.1 or ODQ73267.1 or ODQ73268.1 or ODQ73269.1
   Note: Included by getModelFromHomology

98. L-isoleucine transport
   H+ [vacuole] + L-isoleucine [cytoplasm] => H+ [cytoplasm] + L-isoleucine [vacuole]
   Genes: ODQ75218.1
   Note: Included by getModelFromHomology

99. L-lactate transport
   (S)-lactate [extracellular] + H+ [extracellular] => (S)-lactate [cytoplasm] + H+ [cytoplasm]
   Genes: ODQ74192.1 or ODQ75268.1
   Note: Included by getModelFromHomology

100. L-lactate transport
   (S)-lactate [cytoplasm] <=> (S)-lactate [mitochondrion]
   Genes: ODQ74192.1 or ODQ75268.1
   Note: Included by getModelFromHomology

101. L-leucine transport
   H+ [extracellular] + L-leucine [extracellular] <=> H+ [cytoplasm] + L-leucine [cytoplasm]
   Genes: ODQ70744.1 or ODQ72208.1 or ODQ73267.1 or ODQ73268.1 or ODQ73269.1
   Note: Included by getModelFromHomology

102. L-leucine transport, vacuoluar
   H+ [vacuole] + L-leucine [cytoplasm] => H+ [cytoplasm] + L-leucine [vacuole]
   Genes: ODQ75218.1
   Note: Included by getModelFromHomology

103. L-lysine transport
   H+ [extracellular] + L-lysine [extracellular] <=> H+ [cytoplasm] + L-lysine [cytoplasm]
   Genes: ODQ70744.1 or ODQ72208.1 or ODQ73267.1 or ODQ73268.1 or ODQ73269.1
   Note: Included by getModelFromHomology

104. lysine transport
   L-lysine [cytoplasm] => L-lysine [mitochondrion]
   Note: Modeling reaction required for intercellular transport, gene unknown

105. L-methionine transport
   H+ [extracellular] + L-methionine [extracellular] <=> H+ [cytoplasm] + L-methionine [cytoplasm]
   Genes: ODQ70744.1 or ODQ72208.1 or ODQ73267.1 or ODQ73268.1 or ODQ73269.1
   Note: Included by getModelFromHomology

106. L-phenylalanine transport
   H+ [extracellular] + L-phenylalanine [extracellular] <=> H+ [cytoplasm] + L-phenylalanine [cytoplasm]
   Genes: ODQ70744.1 or ODQ72208.1 or ODQ73267.1 or ODQ73268.1 or ODQ73269.1
   Note: Included by getModelFromHomology

107. phenylalanine transport
   L-phenylalanine [cytoplasm] => L-phenylalanine [mitochondrion]
   Note: Modeling reaction required for intercellular transport, gene unknown

108. L-proline transport
   H+ [extracellular] + L-proline [extracellular] <=> H+ [cytoplasm] + L-proline [cytoplasm]
   Genes: ODQ70744.1 or ODQ72208.1 or ODQ73267.1 or ODQ73268.1 or ODQ73269.1
   Note: Included by getModelFromHomology

109. L-proline transport
   L-proline [cytoplasm] <=> L-proline [mitochondrion]
   Note: Modeling reaction required for intercellular transport, gene unknown

110. L-serine transport
   H+ [extracellular] + L-serine [extracellular] <=> H+ [cytoplasm] + L-serine [cytoplasm]
   Genes: ODQ70744.1 or ODQ72208.1 or ODQ73267.1 or ODQ73268.1 or ODQ73269.1 or ODQ74778.1
   Note: Included by getModelFromHomology

111. L-serine transport
   L-serine [cytoplasm] <=> L-serine [endoplasmic reticulum]
   Note: Modeling reaction required for intercellular transport, gene unknown

112. serine transport
   L-serine [cytoplasm] <=> L-serine [mitochondrion]
   Note: Modeling reaction required for intercellular transport, gene unknown

113. L-serine transport, cytoplasm-ER membrane
   L-serine [cytoplasm] <=> L-serine [endoplasmic reticulum membrane]
   Note: Modeling reaction required for intercellular transport, gene unknown

114. L-threonine transport
   H+ [extracellular] + L-threonine [extracellular] <=> H+ [cytoplasm] + L-threonine [cytoplasm]
   Genes: ODQ70744.1 or ODQ72208.1 or ODQ73267.1 or ODQ73268.1 or ODQ73269.1
   Note: Included by getModelFromHomology

115. threonine transport
   L-threonine [cytoplasm] => L-threonine [mitochondrion]
   Note: Modeling reaction required for intercellular transport, gene unknown

116. L-tryptophan transport
   H+ [extracellular] + L-tryptophan [extracellular] <=> H+ [cytoplasm] + L-tryptophan [cytoplasm]
   Genes: ODQ70744.1 or ODQ72208.1 or ODQ73267.1 or ODQ73268.1 or ODQ73269.1
   Note: Included by getModelFromHomology

117. tryptophan transport
   L-tryptophan [cytoplasm] => L-tryptophan [mitochondrion]
   Note: Modeling reaction required for intercellular transport, gene unknown

118. L-tyrosine transport
   H+ [extracellular] + L-tyrosine [extracellular] <=> H+ [cytoplasm] + L-tyrosine [cytoplasm]
   Genes: ODQ70744.1 or ODQ72208.1 or ODQ73267.1 or ODQ73268.1 or ODQ73269.1
   Note: Included by getModelFromHomology

119. L-tyrosine transport
   H+ [vacuole] + L-tyrosine [cytoplasm] => H+ [cytoplasm] + L-tyrosine [vacuole]
   Genes: ODQ75218.1
   Note: Included by getModelFromHomology

120. tyrosine transport
   L-tyrosine [cytoplasm] => L-tyrosine [mitochondrion]
   Note: Modeling reaction required for intercellular transport, gene unknown

121. tyrosine transport
   L-tyrosine [cytoplasm] <=> L-tyrosine [peroxisome]
   Note: Modeling reaction required for intercellular transport, gene unknown

122. L-valine transport
   H+ [extracellular] + L-valine [extracellular] <=> H+ [cytoplasm] + L-valine [cytoplasm]
   Genes: ODQ70744.1 or ODQ72208.1 or ODQ73267.1 or ODQ73268.1 or ODQ73269.1
   Note: Included by getModelFromHomology

123. valine transport
   L-valine [cytoplasm] <=> L-valine [mitochondrion]
   Note: Modeling reaction required for intercellular transport, gene unknown

124. lanosterol transport
   lanosterol [extracellular] <=> lanosterol [cytoplasm]
   Genes: ODQ68892.1 or ODQ69081.1 or ODQ69377.1 or ODQ69483.1 or ODQ70013.1 or ODQ71421.1 or ODQ72086.1 or ODQ72299.1 or ODQ72830.1 or ODQ73363.1 or ODQ74983.1 or ODQ76136.1
   Note: Included by getModelFromHomology

125. lanosterol transport, cytoplasm-ER membrane
   lanosterol [cytoplasm] <=> lanosterol [endoplasmic reticulum membrane]
   Note: Modeling reaction required for intercellular transport, gene unknown

126. lanosterol transport, ER membrane-lipid particle
   lanosterol [endoplasmic reticulum membrane] <=> lanosterol [lipid particle]
   Note: Modeling reaction required for intercellular transport, gene unknown

127. maltose transport
   H+ [extracellular] + maltose [extracellular] => H+ [cytoplasm] + maltose [cytoplasm]
   Genes: ODQ68820.1 or ODQ68844.1 or ODQ69380.1 or ODQ69381.1 or ODQ69472.1 or ODQ69669.1 or ODQ70302.1 or ODQ71398.1 or ODQ71445.1 or ODQ71838.1 or ODQ72903.1 or ODQ73296.1 or ODQ75343.1 or ODQ76067.1 or ODQ76775.1
   Note: Included by getModelFromHomology

128. NAD transport
   NAD [cytoplasm] => NAD [mitochondrion]
   Genes: ODQ73022.1 or ODQ76464.1
   Note: Included by getModelFromHomology

129. NAD transport
   dAMP [mitochondrion] + NAD [cytoplasm] => dAMP [cytoplasm] + NAD [mitochondrion]
   Genes: ODQ73022.1 or ODQ76464.1
   Note: Included by getModelFromHomology

130. NAD transport
   AMP [mitochondrion] + NAD [cytoplasm] => AMP [cytoplasm] + NAD [mitochondrion]
   Genes: ODQ73022.1 or ODQ76464.1
   Note: Included by getModelFromHomology

131. NAD transport
   dGMP [mitochondrion] + NAD [cytoplasm] => dGMP [cytoplasm] + NAD [mitochondrion]
   Genes: ODQ73022.1 or ODQ76464.1
   Note: Included by getModelFromHomology

132. nicotinate transport
   nicotinate [extracellular] <=> nicotinate [cytoplasm]
   Genes: ODQ69357.1 or ODQ70638.1 or ODQ70710.1 or ODQ71558.1 or ODQ71600.1 or ODQ73937.1 or ODQ75968.1
   Note: Included by getModelFromHomology

133. ornithine transport
   H+ [cytoplasm] + ornithine [mitochondrion] => H+ [mitochondrion] + ornithine [cytoplasm]
   Genes: ODQ75371.1
   Note: Included by getModelFromHomology

134. orntithine transport
   H+ [extracellular] + ornithine [extracellular] <=> H+ [cytoplasm] + ornithine [cytoplasm]
   Genes: ODQ70744.1 or ODQ72208.1 or ODQ73267.1 or ODQ73268.1 or ODQ73269.1
   Note: Included by getModelFromHomology

135. oxaloacetate transport
   H+ [cytoplasm] + oxaloacetate [cytoplasm] => H+ [mitochondrion] + oxaloacetate [mitochondrion]
   Genes: ODQ75531.1
   Note: Included by getModelFromHomology

136. pantothenate transport
   (R)-pantothenate [extracellular] + H+ [extracellular] <=> (R)-pantothenate [cytoplasm] + H+ [cytoplasm]
   Genes: ODQ71558.1
   Note: Included by getModelFromHomology

137. pentaprenyl diphosphate transport
   pentaprenyl diphosphate [cytoplasm] <=> pentaprenyl diphosphate [mitochondrion]
   Note: Modeling reaction required for intercellular transport, gene unknown

138. phosphate transport
   H+ [extracellular] + phosphate [extracellular] <=> H+ [cytoplasm] + phosphate [cytoplasm]
   Genes: ODQ69348.1 or ODQ74147.1 or ODQ74148.1 or ODQ76057.1 or ODQ76260.1
   Note: Included by getModelFromHomology

139. phosphate transport
   H+ [cytoplasm] + phosphate [cytoplasm] => H+ [mitochondrion] + phosphate [mitochondrion]
   Genes: ODQ72556.1
   Note: Included by getModelFromHomology

140. potassium transport
   H+ [extracellular] + potassium [extracellular] <=> H+ [cytoplasm] + potassium [cytoplasm]
   Genes: ODQ69869.1 or ODQ70269.1 or ODQ74160.1 or ODQ74170.1
   Note: Included by getModelFromHomology

141. putrescine transport
   H+ [cytoplasm] + putrescine [extracellular] <=> H+ [extracellular] + putrescine [cytoplasm]
   Genes: ODQ68935.1 or ODQ68960.1 or ODQ69123.1 or ODQ69142.1 or ODQ70575.1 or ODQ70577.1 or ODQ71015.1 or ODQ71102.1 or ODQ71623.1 or ODQ72843.1 or ODQ73427.1 or ODQ73595.1 or ODQ74259.1 or ODQ74672.1 or ODQ75408.1 or ODQ75476.1 or ODQ75477.1 or ODQ75942.1 or ODQ75959.1 or ODQ76755.1
   Note: Included by getModelFromHomology

142. putrescine transport
   H+ [vacuole] + putrescine [cytoplasm] <=> H+ [cytoplasm] + putrescine [vacuole]
   Genes: ODQ68935.1 or ODQ68960.1 or ODQ69123.1 or ODQ69142.1 or ODQ70575.1 or ODQ70577.1 or ODQ71015.1 or ODQ71102.1 or ODQ71623.1 or ODQ72843.1 or ODQ73427.1 or ODQ73595.1 or ODQ74259.1 or ODQ74672.1 or ODQ75408.1 or ODQ75476.1 or ODQ75477.1 or ODQ75942.1 or ODQ75959.1 or ODQ76755.1
   Note: Included by getModelFromHomology

143. S-adenosyl-L-methionine transport
   H+ [extracellular] + S-adenosyl-L-methionine [extracellular] => H+ [cytoplasm] + S-adenosyl-L-methionine [cytoplasm]
   Genes: ODQ73267.1 or ODQ73268.1 or ODQ73269.1
   Note: Included by getModelFromHomology

144. S-adenosyl-L-methionine transport
   S-adenosyl-L-methionine [cytoplasm] <=> S-adenosyl-L-methionine [mitochondrion]
   Genes: ODQ75490.1
   Note: Included by getModelFromHomology

145. S-adenosyl-L-methionine transport, cytoplasm-ER membrane
   S-adenosyl-L-methionine [cytoplasm] <=> S-adenosyl-L-methionine [endoplasmic reticulum membrane]
   Note: Modeling reaction required for intercellular transport, gene unknown

146. S-methylmethionine permease
   H+ [extracellular] + S-methyl-L-methionine [extracellular] => H+ [cytoplasm] + S-methyl-L-methionine [cytoplasm]
   Genes: ODQ73267.1 or ODQ73268.1 or ODQ73269.1
   Note: Included by getModelFromHomology

147. sodium proton antiporter
   H+ [extracellular] + sodium [cytoplasm] <=> H+ [cytoplasm] + sodium [extracellular]
   Genes: ODQ74160.1 or ODQ74170.1 or ODQ75825.1 or ODQ76286.1
   Note: Included by getModelFromHomology

148. spermidine transport
   H+ [cytoplasm] + spermidine [extracellular] <=> H+ [extracellular] + spermidine [cytoplasm]
   Genes: ODQ68935.1 or ODQ68960.1 or ODQ69123.1 or ODQ69142.1 or ODQ70575.1 or ODQ70577.1 or ODQ70744.1 or ODQ71015.1 or ODQ71102.1 or ODQ71133.1 or ODQ71623.1 or ODQ72208.1 or ODQ72843.1 or ODQ73267.1 or ODQ73268.1 or ODQ73269.1 or ODQ73427.1 or ODQ73595.1 or ODQ74259.1 or ODQ74672.1 or ODQ75408.1 or ODQ75476.1 or ODQ75477.1 or ODQ75942.1 or ODQ75959.1 or ODQ76755.1
   Note: Included by getModelFromHomology

149. deoxyhypusine synthase, cytosolic/mitochondrial, EC 2.5.1.46
   H2O [cytoplasm] + spermidine [cytoplasm] + ubiquinone-6 [mitochondrion] => 4-aminobutanal [cytoplasm] + trimethylenediamine [cytoplasm] + ubiquinol-6 [mitochondrion]
   Genes: ODQ75923.1
   Note: Included by getModelFromHomology

150. 4-aminobutanal transport
   4-aminobutanal [cytoplasm] <=> 4-aminobutanal [mitochondrion]
   Note: Modeling reaction required for intercellular transport, gene unknown

151. spermidine transport
   H+ [vacuole] + spermidine [cytoplasm] <=> H+ [cytoplasm] + spermidine [vacuole]
   Genes: ODQ68935.1 or ODQ68960.1 or ODQ69123.1 or ODQ69142.1 or ODQ70575.1 or ODQ70577.1 or ODQ71015.1 or ODQ71102.1 or ODQ71623.1 or ODQ72843.1 or ODQ73427.1 or ODQ73595.1 or ODQ74259.1 or ODQ74672.1 or ODQ75408.1 or ODQ75476.1 or ODQ75477.1 or ODQ75942.1 or ODQ75959.1 or ODQ76755.1
   Note: Included by getModelFromHomology

152. spermine transport
   H+ [cytoplasm] + spermine [extracellular] <=> H+ [extracellular] + spermine [cytoplasm]
   Genes: ODQ68935.1 or ODQ68960.1 or ODQ69123.1 or ODQ69142.1 or ODQ70575.1 or ODQ70577.1 or ODQ71015.1 or ODQ71102.1 or ODQ71623.1 or ODQ72843.1 or ODQ73427.1 or ODQ73595.1 or ODQ74259.1 or ODQ74672.1 or ODQ75408.1 or ODQ75476.1 or ODQ75477.1 or ODQ75942.1 or ODQ75959.1 or ODQ76755.1
   Note: Included by getModelFromHomology

153. spermine transport
   H+ [vacuole] + spermine [cytoplasm] <=> H+ [cytoplasm] + spermine [vacuole]
   Genes: ODQ68935.1 or ODQ68960.1 or ODQ69123.1 or ODQ69142.1 or ODQ70575.1 or ODQ70577.1 or ODQ71015.1 or ODQ71102.1 or ODQ71623.1 or ODQ72843.1 or ODQ73427.1 or ODQ73595.1 or ODQ74259.1 or ODQ74672.1 or ODQ75408.1 or ODQ75476.1 or ODQ75477.1 or ODQ75942.1 or ODQ75959.1 or ODQ76755.1
   Note: Included by getModelFromHomology

154. sulfate uniport
   sulphate [extracellular] => sulphate [cytoplasm]
   Genes: ODQ75341.1
   Note: Included by getModelFromHomology

155. sulfite transport
   sulphite [cytoplasm] => sulphite [extracellular]
   Genes: ODQ75401.1
   Note: Identified from homology to Yarrowia lipolytica

156. taurine transport
   taurine [cytoplasm] <=> taurine [extracellular]
   Note: Modeling reaction required for intercellular transport, gene unknown

157. thiamine transport
   H+ [extracellular] + thiamine [extracellular] => H+ [cytoplasm] + thiamine [cytoplasm]
   Genes: ODQ69447.1 or ODQ69490.1 or ODQ69491.1 or ODQ69492.1 or ODQ69501.1 or ODQ69948.1 or ODQ71741.1 or ODQ71742.1 or ODQ72323.1 or ODQ74075.1 or ODQ74720.1 or ODQ76187.1
   Note: Included by getModelFromHomology

158. UDPgalactose transport
   UDP-D-galactose [cytoplasm] => UDP-D-galactose [Golgi]
   Genes: ODQ73229.1
   Note: Included by getModelFromHomology

159. uracil transport
   H+ [extracellular] + uracil [extracellular] => H+ [cytoplasm] + uracil [cytoplasm]
   Genes: ODQ75282.1
   Note: Included by getModelFromHomology

160. urea transport
   2 H+ [extracellular] + urea [extracellular] <=> 2 H+ [cytoplasm] + urea [cytoplasm]
   Genes: ODQ71133.1
   Note: Included by getModelFromHomology

161. uridine transport
   H+ [extracellular] + uridine [extracellular] => H+ [cytoplasm] + uridine [cytoplasm]
   Genes: ODQ75282.1
   Note: Included by getModelFromHomology

162. UTP transport
   FMN [mitochondrion] + H+ [cytoplasm] + UMP [mitochondrion] + UTP [cytoplasm] => FMN [cytoplasm] + H+ [mitochondrion] + UMP [cytoplasm] + UTP [mitochondrion]
   Genes: ODQ73022.1 or ODQ74523.1
   Note: Included by getModelFromHomology

163. UMP transport
   UMP [cytoplasm] <=> UMP [nucleus]
   Note: Modeling reaction required for intercellular transport, gene unknown

164. UTP/UMP antiport
   2 H+ [cytoplasm] + UMP [mitochondrion] + UTP [cytoplasm] => 2 H+ [mitochondrion] + UMP [cytoplasm] + UTP [mitochondrion]
   Genes: ODQ73022.1 or ODQ74523.1
   Note: Included by getModelFromHomology